999420.3 (emmamglass/ProbioticsAndWomensHealth): Taurine and hypotaurine metabolism
Organism: Parabacteroides merdae CL03T12C32
5 reactions and 4 genes.
The model file names no subsystems; reactions are grouped by the subsystem or pathway that their identifiers have in BiGG, VMH, KEGG or MetaCyc, so a group may be only a fragment of its pathway.
Identifiers like pdi:BDI_0821 are KEGG genes, often of other species, which seem to stand in for this genome's matching genes.

1. 3-Sulfino-L-alanine carboxy-lyase, EC 4.1.1.15, 4.1.1.29
   H+ + 3-Sulfinoalanine → Hypotaurine + CO2  (cytosol)
   Genes: pdi:BDI_0821

2. 3-Sulfo-L-Alanine Carboxy-Lyase (Taurine-Forming), EC 4.1.1.-, 4.1.1.15, 4.1.1.29
   H+ + L-Cysteate → CO2 + Taurine  (cytosol)
   Genes: pdi:BDI_0821

3. (5-L-Glutamyl)-Peptide:Taurine 5-Glutamyltransferase, EC 2.3.2.2
   (5-L-Glutamyl)-peptide + Taurine ⇌ 5-Glutamyl-taurine + Peptide  (cytosol)
   Genes: abac:LuPra_05588

4. Acetyl-Coa:Phosphate Acetyltransferase, EC 2.3.1.8
   Phosphate + Acetyl-CoA ⇌ CoA + Acetylphosphate  (cytosol)
   Genes: parc:CI960_22940

5. Acetate Kinase (Ec:2.7.2.1), EC 2.7.2.15
   ATP + Acetate ⇌ ADP + Acetylphosphate  (cytosol)
   Genes: pdi:BDI_3370